One subsystem of BiGGr 562_28696, a genome-scale metabolic model of Escherichia coli (genome 562.28696): 5 reactions and 8 genes.
The model file names no subsystems; reactions are grouped by the subsystem or pathway that their identifiers have in BiGG, VMH, KEGG or MetaCyc, so a group may be only a fragment of its pathway.

1. riboflavin synthase
   5-amino-6-(D-ribitylamino)uracil + (2S)-2-hydroxy-3-oxobutyl phosphate(2-) => 6,7-dimethyl-8-(1-D-ribityl)lumazine + 2 H2O + phosphate  (cytosol)
   Genes: KGIMLKEO_03958
   Rhea 26152

2. pyridoxal kinase
   ATP(4-) + pyridoxal => ADP(3-) + hydron + pyridoxal 5'-phosphate(2-)  (cytosol)
   Genes: KGIMLKEO_01419 or KGIMLKEO_00510
   Rhea 10224

3. superoxide dismutase
   2 hydron + 2 superoxide => hydrogen peroxide + dioxygen  (cytosol)
   Genes: KGIMLKEO_02996 or KGIMLKEO_00490 or KGIMLKEO_00020
   Rhea 20696

4. hydroxyethylthiazole kinase
   5-(2-hydroxyethyl)-4-methylthiazole + ATP(4-) => 4-methyl-5-(2-phosphonatooxyethyl)thiazole(2-) + ADP(3-) + hydron  (cytosol)
   Genes: KGIMLKEO_04958
   Rhea 24212

5. phosphopantothenate-cysteine ligase
   (R)-4'-phosphonatopantothenate(3-) + CTP(4-) + L-cysteine zwitterion => N-[(R)-4-phosphonatopantothenoyl]-L-cysteinate(3-) + cytidine 5'-monophosphate(2-) + hydron + diphosphate(3-)  (cytosol)
   Genes: KGIMLKEO_02672
   Rhea 19397

Genes: KGIMLKEO_03958, KGIMLKEO_01419, KGIMLKEO_00510, KGIMLKEO_04958, KGIMLKEO_02672, KGIMLKEO_02996, KGIMLKEO_00490, KGIMLKEO_00020

Subsystem: Cofactor and Prosthetic Group Metabolism